bin1 (pavan-kumar-s/community_modelling): Reactions with no subsystem (part 1 of 3)
Organism: an organism or community that the file does not name
401 reactions and 307 genes.

1. trehalose transport via PEP:Pyr PTS (rxn02005_c0)
   Phosphoenolpyruvate [cytosol] + TRHL [extracellular space] => Pyruvate [cytosol] + Trehalose 6-phosphate [cytosol]
   Genes: NODE_11_219155_217536 or NODE_18_123713_125080 or NODE_7_247885_246467

2. pyruvate reversible transport via proton symport (rxn05469_c0)
   H+ [extracellular space] + Pyruvate [extracellular space] <=> H+ [cytosol] + Pyruvate [cytosol]
   Genes: NODE_5_48613_46466 or NODE_7_79570_77924 or NODE_8_112982_111663 or NODE_8_78596_79795

3. L-ascorbate transport via PEP:Pyr PTS (periplasm) (rxn08158_c0)
   Phosphoenolpyruvate [cytosol] + L-Ascorbate [extracellular space] <=> Pyruvate [cytosol] + L-Ascorbate 6-phosphate [cytosol]
   Genes: NODE_1_761011_762201 or NODE_7_188008_189402

4. L-Serine:pyruvate aminotransferase (rxn00422_c0), EC 2.6.1.51
   Pyruvate + L-Serine <=> L-Alanine + Hydroxypyruvate  (cytosol)

5. Alanine-Sodium symporter (rxn05215_c0)
   Na+ [extracellular space] + L-Alanine [extracellular space] <=> L-Alanine [cytosol] + Na+ [cytosol]
   Genes: NODE_1_176405_177928 or NODE_2_715128_714166 or NODE_2_72193_72639 or NODE_3_92739_94112 or NODE_3_50971_49559 or NODE_5_129680_128253 or NODE_7_201990_201037 or NODE_7_198845_200209

6. L-alanine transport in via proton symport (rxn05496_c0)
   H+ [extracellular space] + L-Alanine [extracellular space] <=> H+ [cytosol] + L-Alanine [cytosol]
   Genes: NODE_1_176405_177928 or NODE_2_715128_714166 or NODE_2_72193_72639 or NODE_3_92739_94112 or NODE_3_50971_49559 or NODE_5_129680_128253 or NODE_7_201990_201037 or NODE_7_198845_200209

7. Bacterial Gram-negative biomass reaction (bio1)
   34.9229 H2O + 0.00338811 TPP + 0.00338811 Riboflavin + 0.00729432 Fe2+ + 0.00729432 fe3 + 40.1655 ATP + 0.00338811 NAD + 0.249808 L-Glutamate + 0.249808 L-Glutamine + 0.00338811 GSH + 0.00338811 NADP + 0.00338811 CoA + 0.136423 UTP + 0.00338811 FAD + 0.00338811 Pyridoxal phosphate + 0.145888 L-Methionine + 0.00338811 S-Adenosyl-L-methionine + 0.204843 L-Serine + 0.487626 L-Alanine + 0.00338811 Heme + 0.203371 GTP + 0.228825 L-Aspartate + 0.581554 Glycine + 0.32575 L-Lysine + 0.228825 L-Asparagine + 0.00729432 Sulfate + 0.280785 L-Arginine + 0.126317 CTP + 0.00338811 Putrescine + 0.0539586 L-Tryptophan + 0.175865 L-Phenylalanine + 0.1309 L-Tyrosine + 0.240815 L-Threonine + 0.0869334 L-Cysteine + 0.00338811 Tetrahydrofolate + 0.00338811 10-Formyltetrahydrofolate + 0.00338811 5-Methyltetrahydrofolate + 0.427672 L-Leucine + 0.0246833 dATP + 0.0899311 L-Histidine + 0.401692 L-Valine + 0.209839 L-Proline + 0.025486 dGTP + 0.00338811 Spermidine + 0.0246833 TTP + 0.275789 L-Isoleucine + 0.025486 dCTP + 0.00338811 Siroheme + 0.00338811 Calomide + 0.00729432 Cl- + 0.0137989 Bactoprenyl diphosphate + 0.00729432 Mn2+ + 0.00729432 Zn2+ + 0.00729432 Co2+ + 0.00338811 ACP + 0.00729432 Ca2+ + 0.00729432 Cu2+ + 0.00729432 K+ + 0.00338811 Menaquinone 8 + 0.00338811 2-Demethylmenaquinone 8 + 0.00729432 Mg + 0.0104045 Phosphatidylglycerol dioctadecanoyl + 0.0104045 phosphatidylethanolamine dioctadecanoyl + 0.0104045 Diisoheptadecanoylphosphatidylethanolamine + 0.0104045 Dianteisoheptadecanoylphosphatidylethanolamine + 0.0104045 Diisoheptadecanoylphosphatidylglycerol + 0.0104045 Dianteisoheptadecanoylphosphatidylglycerol + 0.0104045 Stearoylcardiolipin (B. subtilis) + 0.0104045 Isoheptadecanoylcardiolipin (B. subtilis) + 0.0104045 Anteisoheptadecanoylcardiolipin (B. subtilis) + 0.0137989 core oligosaccharide lipid A + 0.0137989 Peptidoglycan polymer (n subunits) => 0.731926 PPi + 39.9927 Phosphate + 40 H+ + 40 ADP + 0.00338811 Dimethylbenzimidazole + 0.00338811 Cobinamide + 0.00338811 apo-ACP + 0.0137989 Peptidoglycan polymer (n-1 subunits) + Biomass  (cytosol)

8. Peptidoglycan subunit synthesis (rxn10199_c0)
   Undecaprenyl-diphospho-N-acetylmuramoyl--N-acetylglucosamine-L-ala-D-glu-meso-2-6-diaminopimeloyl-D-ala-D-ala + Peptidoglycan polymer (n-1 subunits) <=> Bactoprenyl diphosphate + Peptidoglycan polymer (n subunits)  (cytosol)

9. 2-dehydro-3-deoxy-D-pentonate glycolaldehyde-lyase (pyruvate-forming) (rxn01306_c0), EC 4.1.2.28
   2-Dehydro-3-deoxy-D-xylonate <=> Pyruvate + Glycolaldehyde  (cytosol)

10. (3S)-citramalyl-CoA pyruvate-lyase (acetyl-CoA-forming) (rxn00177_c0), EC 4.1.3.25
   L-Citramalyl-CoA <=> H+ + Pyruvate + Acetyl-CoA  (cytosol)

11. 3-sulfolactate bisulfite-lyase (rxn15695_c0), EC 4.4.1.24
   (S)-3-Sulfolactate <=> Pyruvate + Sulfite  (cytosol)

12. ATP phosphohydrolase (polar-amino-acid-importing) (rxn05146_c0), EC 3.6.3.21
   H2O [cytosol] + ATP [cytosol] + L-Glutamate [extracellular space] => Phosphate [cytosol] + H+ [cytosol] + ADP [cytosol] + L-Glutamate [cytosol]
   Genes: NODE_1_53099_53878 or NODE_1_1463402_1462671 or NODE_12_73320_72577 or NODE_3_446764_445958 or NODE_3_444407_443655

13. GLUt2 (rxn05297_c0)
   L-Glutamate [extracellular space] + H+ [extracellular space] <=> H+ [cytosol] + L-Glutamate [cytosol]
   Genes: NODE_1_1297669_1299153 or NODE_1_176462_177925 or NODE_11_139559_138363 or NODE_2_646936_648240 or NODE_2_203268_201919 or NODE_7_82443_83750

14. Na+/glutamate symport (rxn05298_c0)
   L-Glutamate [extracellular space] + Na+ [extracellular space] <=> L-Glutamate [cytosol] + Na+ [cytosol]
   Genes: NODE_1_1297669_1299153 or NODE_1_176462_177925 or NODE_11_139559_138363 or NODE_2_646936_648240 or NODE_2_203268_201919 or NODE_7_82443_83750

15. D-Glucose-ABC transport (rxn05147_c0), EC 7.5.2.-
   H2O [cytosol] + ATP [cytosol] + D-Glucose [extracellular space] => Phosphate [cytosol] + H+ [cytosol] + D-Glucose [cytosol] + ADP [cytosol]
   Genes: NODE_1_188132_189649 or NODE_11_282199_283701 or NODE_7_219126_220625 or NODE_7_32636_31095 or NODE_7_34327_35415 or NODE_8_191814_193058 or NODE_8_52978_51476 or NODE_8_194899_195963

16. ATP phosphohydrolase (polar-amino-acid-importing) (rxn05152_c0), EC 3.6.3.21
   H2O [cytosol] + ATP [cytosol] + L-Aspartate [extracellular space] => Phosphate [cytosol] + H+ [cytosol] + ADP [cytosol] + L-Aspartate [cytosol]
   Genes: NODE_1_53099_53878 or NODE_1_1463399_1462671 or NODE_3_444407_443655

17. Aspartate-H+ symport (rxn05217_c0)
   L-Aspartate [extracellular space] + H+ [extracellular space] <=> H+ [cytosol] + L-Aspartate [cytosol]
   Genes: NODE_22_37139_38815 or NODE_48_21265_19970 or NODE_7_82443_83750 or NODE_7_128910_127732 or NODE_8_105226_106485

18. sulfate-transporting ATPase (rxn05153_c0), EC 3.6.3.25
   H2O [cytosol] + ATP [cytosol] + Sulfate [extracellular space] => Phosphate [cytosol] + H+ [cytosol] + ADP [cytosol] + Sulfate [cytosol]
   Genes: NODE_1_612147_610981 or NODE_1_896004_896828 or NODE_1_1437658_1436600 or NODE_17_18081_16990

19. sulfate transport in via proton symport (rxn05651_c0), EC 2.A.53.-.-
   Sulfate [extracellular space] + 2 H+ [extracellular space] <=> 2 H+ [cytosol] + Sulfate [cytosol]
   Genes: NODE_1_266079_262960 or NODE_1_1369766_1371136 or NODE_1_262947_259915 or NODE_11_175952_172848 or NODE_11_209849_211030 or NODE_17_35204_38314 or NODE_17_7817_8575 or NODE_2_85360_86895 or NODE_3_228278_225225

20. sulfate transport via sodium symport (rxn12811_c0)
   Sulfate [extracellular space] + 2 Na+ [extracellular space] <=> Sulfate [cytosol] + 2 Na+ [cytosol]
   Genes: NODE_1_266079_262960 or NODE_1_1369766_1371136 or NODE_1_262947_259915 or NODE_11_175952_172848 or NODE_11_209849_211030 or NODE_17_35204_38314 or NODE_17_7817_8575 or NODE_2_85360_86895 or NODE_3_228278_225225

21. sulfate adenylyltransferase (rxn27259_c0), EC 2.7.7.4
   ATP + Sulfate <=> PPi + APS  (cytosol)

22. AMP,sulfite:thioredoxin-disulfide oxidoreductase(adenosine-5'-phosphosulfate-forming) (rxn05256_c0), EC 1.8.4.10
   APS + trdrd => H+ + AMP + Sulfite + trdox  (cytosol)

23. choline transport via ABC system (rxn05159_c0)
   H2O [cytosol] + ATP [cytosol] + Choline [extracellular space] => Phosphate [cytosol] + H+ [cytosol] + Choline [cytosol] + ADP [cytosol]
   Genes: NODE_1_215236_216132 or NODE_1_217292_218218 or NODE_2_79795_80994 or NODE_7_34327_35415

24. choline transport via proton symport (periplasm) (rxn08213_c0)
   Choline [extracellular space] + H+ [extracellular space] <=> H+ [cytosol] + Choline [cytosol]
   Genes: NODE_3_360619_362643

25. transport of choline [extraorganism-cytosol](secondary symport) (rxn12380_c0)
   H+ [extracellular space] + Choline [periplasm] <=> H+ [cytosol] + Choline [cytosol]
   Genes: NODE_3_360619_362643

26. D-galactose transport via ABC system (rxn05162_c0)
   H2O [cytosol] + ATP [cytosol] + Galactose [extracellular space] => Phosphate [cytosol] + H+ [cytosol] + ADP [cytosol] + Galactose [cytosol]
   Genes: NODE_1_188132_189649 or NODE_7_32636_31095 or NODE_8_52978_51476

27. D-galactose transport in via proton symport (rxn05566_c0)
   Galactose [extracellular space] + H+ [extracellular space] <=> H+ [cytosol] + Galactose [cytosol]
   Genes: NODE_2_420973_422364 or NODE_7_282429_283832 or NODE_8_245907_247100

28. nonpolar-amino-acid-transporting ATPase (rxn05165_c0), EC 3.6.3.22
   H2O [cytosol] + ATP [cytosol] + L-Proline [extracellular space] => Phosphate [cytosol] + H+ [cytosol] + ADP [cytosol] + L-Proline [cytosol]
   Genes: NODE_1_965772_964195 or NODE_1_217292_218218 or NODE_1_1097575_1098291 or NODE_12_73320_72577 or NODE_2_79795_80994

29. Na+/Proline-L symporter (rxn05221_c0)
   L-Proline [extracellular space] + Na+ [extracellular space] <=> L-Proline [cytosol] + Na+ [cytosol]
   Genes: NODE_1_176405_177928 or NODE_18_9596_8103 or NODE_3_127302_128669 or NODE_3_50971_49559 or NODE_3_360619_362643 or NODE_7_103697_105196

30. L-proline transport in via proton symport (rxn05638_c0)
   L-Proline [extracellular space] + H+ [extracellular space] <=> H+ [cytosol] + L-Proline [cytosol]
   Genes: NODE_1_176405_177928 or NODE_18_9596_8103 or NODE_3_127302_128669 or NODE_3_50971_49559 or NODE_3_360619_362643 or NODE_7_103697_105196

31. transport of l-proline [extraorganism-cytosol](secondary symport) (rxn12451_c0)
   H+ [extracellular space] + L-Proline [periplasm] <=> H+ [cytosol] + L-Proline [cytosol]
   Genes: NODE_1_176405_177928 or NODE_18_9596_8103 or NODE_3_127302_128669 or NODE_3_50971_49559 or NODE_3_360619_362643 or NODE_7_103697_105196

32. D-xylose transport via ABC system (rxn05167_c0)
   H2O [cytosol] + ATP [cytosol] + Xylose [extracellular space] => Phosphate [cytosol] + H+ [cytosol] + ADP [cytosol] + Xylose [cytosol]
   Genes: NODE_1_188132_189649 or NODE_11_282199_283701 or NODE_11_42763_44301 or NODE_11_41768_42676 or NODE_7_219126_220625 or NODE_7_32636_31095 or NODE_8_52981_51482

33. D-xylose transport in via proton symport (rxn05671_c0)
   Xylose [extracellular space] + H+ [extracellular space] <=> H+ [cytosol] + Xylose [cytosol]
   Genes: NODE_2_420973_422364 or NODE_2_262491_261079 or NODE_5_282548_281166 or NODE_7_282345_283796

34. nonpolar-amino-acid-transporting ATPase (rxn05168_c0), EC 3.6.3.22
   H2O [cytosol] + ATP [cytosol] + L-Valine [extracellular space] => Phosphate [cytosol] + H+ [cytosol] + ADP [cytosol] + L-Valine [cytosol]
   Genes: NODE_1_56417_57175 or NODE_12_73320_72577 or NODE_8_185845_186951 or NODE_8_189999_190700

35. L-valine transport in via sodium symport (rxn05242_c0)
   L-Valine [extracellular space] + Na+ [extracellular space] <=> L-Valine [cytosol] + Na+ [cytosol]
   Genes: NODE_1_176405_177928 or NODE_3_125859_127175

36. L-valine transport in via proton symport (rxn05669_c0)
   L-Valine [extracellular space] + H+ [extracellular space] <=> H+ [cytosol] + L-Valine [cytosol]
   Genes: NODE_1_176405_177928 or NODE_3_125859_127175

37. ATP phosphohydrolase (taurine-importing) (rxn05172_c0), EC 3.6.3.36, 3.A.1.17.-
   H2O [cytosol] + ATP [cytosol] + Taurine [extracellular space] => Phosphate [cytosol] + H+ [cytosol] + ADP [cytosol] + Taurine [cytosol]
   Genes: NODE_3_95256_96215 or NODE_3_96234_96965

38. Taurine transport via proton symport (rxn12554_c0)
   Taurine [extracellular space] + H+ [extracellular space] <=> H+ [cytosol] + Taurine [cytosol]
   Genes: NODE_7_103697_105196

39. thiosulfate transport via ABC system (rxn05176_c0), EC 3.6.3.25, 7.3.2.d
   H2O [cytosol] + ATP [cytosol] + H2S2O3 [extracellular space] => Phosphate [cytosol] + H+ [cytosol] + ADP [cytosol] + H2S2O3 [cytosol]
   Genes: NODE_1_612147_610981 or NODE_17_18081_16990

40. thiamine transport via ABC system (rxn05177_c0), EC 7.6.2.p
   H2O [cytosol] + ATP [cytosol] + Thiamin [extracellular space] => Phosphate [cytosol] + H+ [cytosol] + ADP [cytosol] + Thiamin [cytosol]
   Genes: NODE_1_1026380_1025478 or NODE_5_226218_224611 or NODE_5_227114_226224

41. Thiamine transporter (rxn09657_c0)
   Thiamin [extracellular space] + H+ [extracellular space] <=> H+ [cytosol] + Thiamin [cytosol]
   Genes: NODE_11_175952_172848 or NODE_3_228278_225225

42. Glycine betaine transport via ABC system (rxn05181_c0), EC 3.A.1.12.-
   H2O [cytosol] + ATP [cytosol] + BET [extracellular space] => Phosphate [cytosol] + H+ [cytosol] + ADP [cytosol] + BET [cytosol]
   Genes: NODE_1_215236_216132 or NODE_1_965772_964195 or NODE_1_217292_218218 or NODE_2_79795_80994

43. Glycine betaine transport via proton symport, reversible (rxn05579_c0), EC 2.A.1.6.-
   BET [extracellular space] + H+ [extracellular space] <=> H+ [cytosol] + BET [cytosol]
   Genes: NODE_3_360619_362643 or NODE_7_103697_105196

44. transport of betaine [extraorganism-cytosol](secondary symport) (rxn12375_c0)
   H+ [extracellular space] + BET [periplasm] <=> H+ [cytosol] + BET [cytosol]
   Genes: NODE_3_360619_362643 or NODE_7_103697_105196

45. Vitamin ABC transport (rxn05187_c0)
   H2O [cytosol] + ATP [cytosol] + Vitamin B12 [extracellular space] => Phosphate [cytosol] + H+ [cytosol] + ADP [cytosol] + Vitamin B12 [cytosol]
   Genes: NODE_1_1521662_1520685

46. Uracil permease (rxn05197_c0), EC 2.A.40.-.-
   H+ [extracellular space] + Uracil [extracellular space] <=> H+ [cytosol] + Uracil [cytosol]
   Genes: NODE_1_1088055_1086634 or NODE_17_54975_53701

47. transport of uracil [extraorganism-cytosol](secondary symport) (rxn12368_c0)
   H+ [extracellular space] + Uracil [periplasm] <=> H+ [cytosol] + Uracil [cytosol]
   Genes: NODE_1_1088055_1086634 or NODE_17_54975_53701

48. 5,6-Dihydrouracil:NADP+ oxidoreductase (rxn00720_c0), EC 1.3.1.2
   NADP + Hydrouracil <=> H+ + NADPH + Uracil  (cytosol)

49. uracil transport in via proton symport (periplasm) (rxn09365_c0), EC 2.A.40.-.-
   H+ [extracellular space] + Uracil [extracellular space] <=> H+ [cytosol] + Uracil [cytosol]

50. Transport of cytidine, extracellular (rxn05198_c0)
   H+ [extracellular space] + Cytidine [extracellular space] <=> H+ [cytosol] + Cytidine [cytosol]
   Genes: NODE_2_440261_441502

51. cytidine transport in via sodium symport (rxn10857_c0)
   Cytidine [extracellular space] + Na+ [extracellular space] <=> Cytidine [cytosol] + Na+ [cytosol]
   Genes: NODE_2_440261_441502

52. Uridine permease (rxn05199_c0)
   H+ [extracellular space] + Uridine [extracellular space] <=> H+ [cytosol] + Uridine [cytosol]
   Genes: NODE_2_85360_86895

53. uridine transport in via sodium symport (rxn10895_c0)
   Uridine [extracellular space] + Na+ [extracellular space] <=> Uridine [cytosol] + Na+ [cytosol]
   Genes: NODE_2_85360_86895

54. transport of uridine [extraorganism-cytosol](secondary symport) (rxn12460_c0)
   H+ [extracellular space] + Uridine [periplasm] <=> H+ [cytosol] + Uridine [cytosol]
   Genes: NODE_2_85360_86895

55. Transport of thymidine, extracellular (rxn05200_c0)
   H+ [extracellular space] + Thymidine [extracellular space] <=> H+ [cytosol] + Thymidine [cytosol]
   Genes: NODE_2_440261_441502

56. thymidine transport in via sodium symport (rxn10892_c0)
   Thymidine [extracellular space] + Na+ [extracellular space] <=> Thymidine [cytosol] + Na+ [cytosol]
   Genes: NODE_2_440261_441502

57. transport of thymidine [extraorganism-cytosol](secondary symport) (rxn12457_c0)
   H+ [extracellular space] + Thymidine [periplasm] <=> H+ [cytosol] + Thymidine [cytosol]
   Genes: NODE_2_440261_441502

58. Xanthine ion-coupled transport (rxn05202_c0), EC 2.A.40.-.-
   H+ [extracellular space] + XAN [extracellular space] <=> H+ [cytosol] + XAN [cytosol]
   Genes: NODE_1_1397629_1399068 or NODE_11_139847_141235 or NODE_7_66262_67608

59. transport of xanthine [extraorganism-cytosol](secondary symport) (rxn12440_c0)
   H+ [extracellular space] + XAN [periplasm] <=> H+ [cytosol] + XAN [cytosol]
   Genes: NODE_1_1397629_1399068 or NODE_11_139847_141235 or NODE_7_66262_67608

60. XMP:pyrophosphate phosphoribosyltransferase (rxn33365_c0), EC 2.4.2.8
   PRPP + XAN => PPi + H+ + XMP  (cytosol)

61. Guanosine ion-coupled transport (rxn05204_c0)
   H+ [extracellular space] + Guanosine [extracellular space] <=> H+ [cytosol] + Guanosine [cytosol]
   Genes: NODE_1_1366223_1367272 or NODE_11_249229_247961 or NODE_2_440261_441502

62. transport of guanosine [extraorganism-cytosol](secondary symport) (rxn12427_c0)
   H+ [extracellular space] + Guanosine [periplasm] <=> H+ [cytosol] + Guanosine [cytosol]
   Genes: NODE_1_1366223_1367272 or NODE_11_249229_247961 or NODE_2_440261_441502

63. Na+/malate symporter (rxn05207_c0)
   L-Malate [extracellular space] + 2 Na+ [extracellular space] <=> L-Malate [cytosol] + 2 Na+ [cytosol]
   Genes: NODE_1_1147858_1146668 or NODE_48_21265_19970 or NODE_5_86098_85343 or NODE_5_209606_210967 or NODE_7_82443_83750 or NODE_8_105241_106512

64. Maltose permease MAL31 (rxn05605_c0), EC 2.A.56.-.-
   2 H+ [extracellular space] + L-Malate [extracellular space] <=> 2 H+ [cytosol] + L-Malate [cytosol]
   Genes: NODE_1_1147858_1146668 or NODE_48_21265_19970 or NODE_5_86098_85343 or NODE_5_209606_210967 or NODE_7_82443_83750 or NODE_8_105241_106512

65. transport of malate [extraorganism-cytosol](secondary symport) TDT family (rxn12446_c0)
   H+ [extracellular space] + L-Malate [periplasm] <=> H+ [cytosol] + L-Malate [cytosol]
   Genes: NODE_1_1147858_1146668 or NODE_48_21265_19970 or NODE_5_86098_85343 or NODE_5_209606_210967 or NODE_7_82443_83750 or NODE_8_105241_106512

66. (S)-Malate:NADP+ oxidoreductase (rxn00249_c0), EC 1.1.1.82
   NADP + L-Malate <=> H+ + NADPH + Oxaloacetate  (cytosol)

67. phosphate Na+ symporter (rxn05210_c0)
   Phosphate [extracellular space] + 2 Na+ [extracellular space] <=> Phosphate [cytosol] + 2 Na+ [cytosol]
   Genes: NODE_1_110572_111915 or NODE_11_201653_200265 or NODE_11_203128_201812 or NODE_2_646936_648240 or NODE_2_203268_201919 or NODE_22_114305_112758 or NODE_7_11646_13202 or NODE_7_129030_127792 or NODE_8_139059_137641

68. Transport of citrate, extracellular (rxn05211_c0), EC 2.A.1.6.-
   3 H+ [extracellular space] + Citrate [extracellular space] <=> 3 H+ [cytosol] + Citrate [cytosol]
   Genes: NODE_1_1369766_1371136 or NODE_1_351690_353159 or NODE_1_1281933_1283348 or NODE_1_99913_98489 or NODE_1_1147858_1146668 or NODE_3_468970_467690 or NODE_5_180831_179494 or NODE_5_209606_210967 or NODE_8_112982_111663

69. transport of citrate [extraorganism-cytosol](secondary symport) (rxn12371_c0)
   H+ [extracellular space] + Citrate [periplasm] <=> H+ [cytosol] + Citrate [cytosol]
   Genes: NODE_1_1369766_1371136 or NODE_1_351690_353159 or NODE_1_1281933_1283348 or NODE_1_99913_98489 or NODE_1_1147858_1146668 or NODE_3_468970_467690 or NODE_5_180831_179494 or NODE_5_209606_210967 or NODE_8_112982_111663

70. Riboflavin permease (rxn05224_c0)
   Riboflavin [extracellular space] <=> Riboflavin [cytosol]
   Genes: NODE_43_24011_23115

71. D-glucose transport via PEP:Pyr PTS (rxn05226_c0)
   Phosphoenolpyruvate [cytosol] + D-Glucose [extracellular space] => Pyruvate [cytosol] + D-glucose-6-phosphate [cytosol]
   Genes: NODE_1_472509_471553 or NODE_1_1321167_1322756 or NODE_1_470651_469896 or NODE_11_219155_217536 or NODE_3_461613_463556

72. PHEt6 (rxn05306_c0), EC 2.A.3.1.-
   H+ [extracellular space] + L-Phenylalanine [extracellular space] <=> H+ [cytosol] + L-Phenylalanine [cytosol]
   Genes: NODE_1_947818_946943 or NODE_1_176405_177928 or NODE_3_92739_94112 or NODE_3_50980_49583

73. SERt2 (rxn05307_c0), EC 2.A.42.-.-
   H+ [extracellular space] + L-Serine [extracellular space] <=> H+ [cytosol] + L-Serine [cytosol]
   Genes: NODE_1_176462_177925 or NODE_1_514384_515712 or NODE_1_1008118_1008747 or NODE_11_212252_213586 or NODE_2_209412_210698 or NODE_43_26047_26664 or NODE_7_198845_200209

74. L-serine via sodium symport (periplasm) (rxn09247_c0)
   Na+ [extracellular space] + L-Serine [extracellular space] <=> L-Serine [cytosol] + Na+ [cytosol]
   Genes: NODE_1_176462_177925 or NODE_1_514384_515712 or NODE_1_1008118_1008747 or NODE_11_212252_213586 or NODE_2_209412_210698 or NODE_43_26047_26664 or NODE_7_198845_200209

75. threonine aldolase (rxn19870_c0), EC 2.1.2.1
   L-Serine + Tetrahydrofolate <=> H2O + Glycine + 5-10-Methylenetetrahydrofolate  (cytosol)

76. glycine transport in/out via proton symport (rxn05582_c0), EC 2.A.3.1.-
   H+ [extracellular space] + Glycine [extracellular space] <=> H+ [cytosol] + Glycine [cytosol]
   Genes: NODE_1_176405_177928 or NODE_1_35412_36119 or NODE_3_360619_362643 or NODE_5_129680_128253 or NODE_7_103697_105196 or NODE_7_198845_200209 or NODE_7_282429_283832

77. glycine transport in via sodium symport (periplasm) (rxn08661_c0)
   Na+ [extracellular space] + Glycine [extracellular space] <=> Glycine [cytosol] + Na+ [cytosol]
   Genes: NODE_1_176405_177928 or NODE_1_35412_36119 or NODE_3_360619_362643 or NODE_5_129680_128253 or NODE_7_103697_105196 or NODE_7_198845_200209 or NODE_7_282429_283832

78. S-Adenosyl-L-methionine:glycine N-methyltransferase (rxn00270_c0), EC 2.1.1.20
   S-Adenosyl-L-methionine + Glycine <=> H+ + S-Adenosyl-homocysteine + Sarcosine  (cytosol)

79. S-Adenosyl-L-homocysteine hydrolase (rxn00141_c0), EC 3.3.1.1
   H2O + S-Adenosyl-homocysteine <=> Adenosine + Homocysteine  (cytosol)

80. ADNt2r (rxn05318_c0)
   H+ [extracellular space] + Adenosine [extracellular space] <=> H+ [cytosol] + Adenosine [cytosol]
   Genes: NODE_1_1366223_1367272 or NODE_2_440261_441502

81. transport of adenosine [extraorganism-cytosol](secondary symport) (rxn12381_c0)
   H+ [extracellular space] + Adenosine [periplasm] <=> H+ [cytosol] + Adenosine [cytosol]
   Genes: NODE_1_1366223_1367272 or NODE_2_440261_441502

82. dimethylglycine dehydrogenase (rxn12739_c0), EC 1.5.8.4
   H2O + H+ + FAD + Dimethylglycine <=> Formaldehyde + FADH2 + Sarcosine  (cytosol)

83. formaldehyde transport via diffusion (extracellular to periplasm) (rxn08461_c0)
   Formaldehyde [cytosol] <=> Formaldehyde [extracellular space]

84. Gfa (rxn28268_c0), EC 4.4.1.22
   S-(Hydroxymethyl)glutathione <=> GSH + Formaldehyde  (cytosol)

85. Methylenetetrahydrofolate dehydrogenase (NADP+) (rxn32777_c0), EC 1.5.1.5
   NADPH + 5-10-Methenyltetrahydrofolate <=> NADP + 5-10-Methylenetetrahydrofolate  (cytosol)

86. Pantothenate reversible transport via proton symport (rxn05308_c0)
   H+ [extracellular space] + PAN [extracellular space] <=> H+ [cytosol] + PAN [cytosol]
   Genes: NODE_2_775878_777326 or NODE_2_203268_201919

87. Pantothenate sodium symporter (periplasm) (rxn09165_c0)
   Na+ [extracellular space] + PAN [extracellular space] <=> PAN [cytosol] + Na+ [cytosol]
   Genes: NODE_2_775878_777326 or NODE_2_203268_201919

88. Inorganic phosphate transporter (rxn05312_c0), EC 2.A.20.-.-
   Phosphate [extracellular space] + 2 H+ [extracellular space] <=> Phosphate [cytosol] + 2 H+ [cytosol]
   Genes: NODE_1_110572_111915 or NODE_11_201653_200265 or NODE_11_203128_201812 or NODE_2_646936_648240 or NODE_2_203268_201919 or NODE_22_114305_112758 or NODE_7_11646_13202 or NODE_7_129030_127792 or NODE_8_139059_137641

89. INSt2r (rxn05316_c0)
   H+ [extracellular space] + Inosine [extracellular space] <=> H+ [cytosol] + Inosine [cytosol]
   Genes: NODE_1_1366223_1367272 or NODE_2_440261_441502

90. transport of inosine [extraorganism-cytosol](secondary symport) (rxn12445_c0)
   H+ [extracellular space] + Inosine [periplasm] <=> H+ [cytosol] + Inosine [cytosol]
   Genes: NODE_1_1366223_1367272 or NODE_2_440261_441502

91. Ammonia transport via diffusion (rxn05466_c0)
   NH3 [extracellular space] <=> NH3 [cytosol]
   Genes: NODE_3_208264_209448

92. glycolate transport via proton symport, reversible (rxn05470_c0)
   H+ [extracellular space] + Glycolate [extracellular space] <=> H+ [cytosol] + Glycolate [cytosol]
   Genes: NODE_11_79390_81039 or NODE_8_31761_30109 or NODE_8_112982_111663

93. glycolate transport via sodium symport (periplasm) (rxn08652_c0)
   Na+ [extracellular space] + Glycolate [extracellular space] <=> Glycolate [cytosol] + Na+ [cytosol]
   Genes: NODE_11_79390_81039 or NODE_8_31761_30109 or NODE_8_112982_111663

94. transport of glycolate [extraorganism-cytosol](secondary symport) (rxn12367_c0)
   H+ [extracellular space] + Glycolate [periplasm] <=> H+ [cytosol] + Glycolate [cytosol]
   Genes: NODE_11_79390_81039 or NODE_8_31761_30109 or NODE_8_112982_111663

95. N-Acetyl-D-glucosamine transport via PEP:Pyr PTS (rxn05485_c0)
   Phosphoenolpyruvate [cytosol] + N-Acetyl-D-glucosamine [extracellular space] => Pyruvate [cytosol] + N-Acetyl-D-glucosamine 6-phosphate [cytosol]
   Genes: NODE_1_470651_469896 or NODE_7_115895_114666

96. N-acetylneuraminate proton symport (rxn05487_c0)
   H+ [extracellular space] + Neu5Ac [extracellular space] <=> H+ [cytosol] + Neu5Ac [cytosol]
   Genes: NODE_2_450504_449017

97. acetate reversible transport via proton symport (rxn05488_c0), EC 2.A.1.13.-
   H+ [extracellular space] + Acetate [extracellular space] <=> H+ [cytosol] + Acetate [cytosol]
   Genes: NODE_1_99913_98516 or NODE_2_715128_714166 or NODE_3_228278_225225 or NODE_5_209606_210967 or NODE_5_235225_234116 or NODE_5_133559_132996 or NODE_7_79570_77924 or NODE_7_82443_83750 or NODE_7_103697_105196 or NODE_8_112982_111663 or NODE_8_105241_106512

98. Na+/Acetate symport (periplasm) (rxn08062_c0)
   Na+ [extracellular space] + Acetate [extracellular space] <=> Acetate [cytosol] + Na+ [cytosol]
   Genes: NODE_1_99913_98516 or NODE_2_715128_714166 or NODE_3_228278_225225 or NODE_5_209606_210967 or NODE_5_235225_234116 or NODE_5_133559_132996 or NODE_7_79570_77924 or NODE_7_82443_83750 or NODE_7_103697_105196 or NODE_8_112982_111663 or NODE_8_105241_106512

99. N-Acetyl-D-glucosamine amidohydrolase (rxn00891_c0), EC 3.5.1.33
   H2O + N-Acetyl-D-glucosamine <=> Acetate + GLUM  (cytosol)

100. D-Glucosamine transport via proton antiport (rxn12526_c0)
   GLUM [cytosol] + H+ [extracellular space] => H+ [cytosol] + GLUM [extracellular space]
   Genes: NODE_2_262491_261079 or NODE_8_245973_247112

101. D-glucosamine transport via PEP:Pyr PTS (rxn05569_c0)
   Phosphoenolpyruvate [cytosol] + GLUM [extracellular space] => Pyruvate [cytosol] + D-Glucosamine phosphate [cytosol]
   Genes: NODE_1_624407_625762 or NODE_1_472509_471553 or NODE_1_470651_469896 or NODE_1_1132295_1130973 or NODE_11_219155_217536 or NODE_18_123713_125080 or NODE_3_461613_463556 or NODE_7_115982_114669

102. Transport of a-ketoglutarate, extracellular (rxn05493_c0), EC 2.A.1.6.-
   2 H+ [extracellular space] + 2-Oxoglutarate [extracellular space] <=> 2 H+ [cytosol] + 2-Oxoglutarate [cytosol]
   Genes: NODE_1_244491_243211 or NODE_1_1147858_1146668 or NODE_17_153516_152221 or NODE_5_166710_168065

103. D-alanine transport via proton symport (rxn05494_c0), EC 2.A.3.1.-
   H+ [extracellular space] + D-Alanine [extracellular space] <=> H+ [cytosol] + D-Alanine [cytosol]
   Genes: NODE_1_176462_177925 or NODE_3_92739_94112 or NODE_7_198845_200209

104. D-Alanine-Sodium symporter (rxn13660_c0)
   Na+ [extracellular space] + D-Alanine [extracellular space] <=> D-Alanine [cytosol] + Na+ [cytosol]
   Genes: NODE_1_176462_177925 or NODE_3_92739_94112 or NODE_7_198845_200209

105. D-Amino acid dehydrogenase (rxn08291_c0), EC 1.4.99.6
   H2O + H+ + FAD + D-Alanine => Pyruvate + NH3 + FADH2  (cytosol)

106. arsenite transporter via uniport (rxn05507_c0)
   Arsenite [cytosol] <=> Arsenite [extracellular space]
   Genes: NODE_1_182011_180773 or NODE_2_262491_261079

107. cellobiose transport via PEP:Pyr PTS (rxn05518_c0)
   Phosphoenolpyruvate [cytosol] + CELB [extracellular space] => Pyruvate [cytosol] + cellobiose 6-phoshate [cytosol]
   Genes: NODE_1_624407_625762 or NODE_1_1132295_1130973 or NODE_2_119262_120677 or NODE_7_243366_244697

108. cytosine transport in via proton symport (rxn05527_c0)
   H+ [extracellular space] + Cytosine [extracellular space] <=> H+ [cytosol] + Cytosine [cytosol]
   Genes: NODE_2_473712_475082

109. transport of cytosine [extraorganism-cytosol](secondary symport) (rxn12428_c0)
   H+ [extracellular space] + Cytosine [periplasm] <=> H+ [cytosol] + Cytosine [cytosol]
   Genes: NODE_2_473712_475082

110. D-fructose transport via PEP:Pyr PTS (rxn05560_c0)
   Phosphoenolpyruvate [cytosol] + D-Fructose [extracellular space] => Pyruvate [cytosol] + D-fructose-1-phosphate [cytosol]
   Genes: NODE_1_170308_171963 or NODE_1_472509_471553 or NODE_1_764045_765088 or NODE_1_470651_469896 or NODE_17_10412_12106 or NODE_18_123713_125080 or NODE_8_36669_34768

111. Proline-specific permease (rxn05564_c0)
   H+ [extracellular space] + GABA [extracellular space] <=> H+ [cytosol] + GABA [cytosol]
   Genes: NODE_1_176405_177928 or NODE_3_50980_49583

112. transport of 4-aminobutyrate [extraorganism-cytosol](secondary symport) (rxn12377_c0)
   H+ [extracellular space] + GABA [periplasm] <=> H+ [cytosol] + GABA [cytosol]
   Genes: NODE_1_176405_177928 or NODE_3_50980_49583

113. gamma-butyrobetaine transport in via ABC system (rxn05570_c0)
   H2O [cytosol] + ATP [cytosol] + gamma-butyrobetaine [extracellular space] => Phosphate [cytosol] + H+ [cytosol] + ADP [cytosol] + gamma-butyrobetaine [cytosol]
   Genes: NODE_18_45507_46841

114. D-gluconate transport via proton symport, reversible (rxn05571_c0)
   H+ [extracellular space] + GLCN [extracellular space] <=> H+ [cytosol] + GLCN [cytosol]
   Genes: NODE_1_472509_471553 or NODE_1_1421929_1423263 or NODE_1_1153426_1154688 or NODE_2_262491_261079 or NODE_8_230846_229581

115. D-Gluconate:NAD+ 5-oxidoreductase (rxn01276_c0), EC 1.1.1.69
   NAD + GLCN <=> H+ + NADH + 5-Dehydrogluconate  (cytosol)

116. L-Idonate:NAD oxidoreductase (rxn03953_c0), EC 1.1.1.264, 1.1.1.128
   NAD + L-Idonate <=> H+ + NADH + 5-Dehydrogluconate  (cytosol)

117. D-glucarate transport via proton symport, reversible (rxn05572_c0), EC 2.A.3.1.-
   H+ [extracellular space] + D-Glucarate [extracellular space] <=> H+ [cytosol] + D-Glucarate [cytosol]
   Genes: NODE_2_203271_201955

118. D-glucose transport in via proton symport (rxn05573_c0)
   D-Glucose [extracellular space] + H+ [extracellular space] => H+ [cytosol] + D-Glucose [cytosol]
   Genes: NODE_1_167891_166713 or NODE_2_420973_422364 or NODE_5_229522_230703 or NODE_7_282429_283832 or NODE_8_245907_247100

119. D-glucuronate transport via proton symport, reversible (rxn05574_c0), EC 2.A.1.14.-
   H+ [extracellular space] + Glucuronate [extracellular space] <=> H+ [cytosol] + Glucuronate [cytosol]
   Genes: NODE_2_646936_648240

120. glycerol-3-phosphate transport in via proton symport (rxn05578_c0)
   H+ [extracellular space] + Glycerol-3-phosphate [extracellular space] <=> H+ [cytosol] + Glycerol-3-phosphate [cytosol]
   Genes: NODE_1_110572_111912

121. CTP:sn-glycerol-3-phosphate cytidylyltransferase (rxn00621_c0), EC 2.7.7.39
   CTP + Glycerol-3-phosphate <=> PPi + CDPglycerol  (cytosol)

122. Myo-inositol transporter 1 (rxn05593_c0)
   H+ [extracellular space] + L-Inositol [extracellular space] <=> H+ [cytosol] + L-Inositol [cytosol]
   Genes: NODE_2_420973_422364 or NODE_2_262491_261079 or NODE_7_282429_283832

123. Na+/myo-inositol symporter (periplasm) (rxn08752_c0)
   Na+ [extracellular space] + L-Inositol [extracellular space] <=> L-Inositol [cytosol] + Na+ [cytosol]
   Genes: NODE_2_420973_422364 or NODE_2_262491_261079 or NODE_7_282429_283832

124. potassium irreversible transport via proton symporter (rxn05595_c0), EC 2.A.37.-.-
   H+ [cytosol] + K+ [extracellular space] <=> H+ [extracellular space] + K+ [cytosol]
   Genes: NODE_1_1237957_1236680 or NODE_1_503790_502060 or NODE_1_496800_495265 or NODE_11_279714_281579 or NODE_2_646936_648240 or NODE_22_27640_28737 or NODE_22_124516_125691 or NODE_3_360619_362643 or NODE_32_85972_87420 or NODE_43_2126_681 or NODE_5_195855_197717 or NODE_5_154923_155897 or NODE_7_67759_69384 or NODE_8_290494_292221

125. maltose transport via PEP:Pyr PTS (rxn05607_c0)
   Phosphoenolpyruvate [cytosol] + Maltose [extracellular space] => Pyruvate [cytosol] + maltose-6-phosphate [cytosol]
   Genes: NODE_1_1321167_1322756 or NODE_11_219155_217536 or NODE_3_461613_463556

126. D-mannose transport via PEP:Pyr PTS (rxn05610_c0)
   Phosphoenolpyruvate [cytosol] + D-Mannose [extracellular space] => Pyruvate [cytosol] + D-mannose-6-phosphate [cytosol]
   Genes: NODE_1_472509_471553 or NODE_1_470642_469833 or NODE_18_123713_125080